Pseudomonas_A_stutzeri_MAG_01_testmultiplegenomes (TheMEMOLab/SalmonMicrobialGenomeAtlas_SMGA): Nitrogen metabolism
Organism: an organism or community that the file does not name
9 reactions and 15 genes.
The model file names no subsystems; reactions are grouped by the subsystem or pathway that their identifiers have in BiGG, VMH, KEGG or MetaCyc, so a group may be only a fragment of its pathway.

1. carbonate hydro lyase carbon dioxide forming, EC 4.2.1.1
   H+ + Bicarbonate <-> H2O + CO2  (cytosol)
   Genes: Pseudomonas_A_stutzeri_MAG_01__testmultiplegenomes.RAST.CDS.773 or Pseudomonas_A_stutzeri_MAG_01__testmultiplegenomes.RAST.CDS.3680

2. nitric oxide ferricytochrome c oxidoreductase, EC 1.7.2.1
   H2O + Ferricytochrome c-553 + Nitric oxide <-> 2 H+ + Ferrocytochrome c-553 + Nitrite  (cytosol)
   Genes: Pseudomonas_A_stutzeri_MAG_01__testmultiplegenomes.RAST.CDS.1653

3. NIRBD RXNc, EC 1.6.6.-, 1.7.1.15, 1.7.1.4
   5 H+ + 3 NADH + Nitrite -> 2 H2O + Ammonium + 3 NAD+  (cytosol)
   Genes: Pseudomonas_A_stutzeri_MAG_01__testmultiplegenomes.RAST.CDS.3396 and (Pseudomonas_A_stutzeri_MAG_01__testmultiplegenomes.RAST.CDS.2528 or Pseudomonas_A_stutzeri_MAG_01__testmultiplegenomes.RAST.CDS.3395) and (Pseudomonas_A_stutzeri_MAG_01__testmultiplegenomes.RAST.CDS.3394 or Pseudomonas_A_stutzeri_MAG_01__testmultiplegenomes.RAST.CDS.3564 or Pseudomonas_A_stutzeri_MAG_01__testmultiplegenomes.RAST.CDS.2529)

4. Nitrite reductase NADPH, EC 1.7.1.4
   5 H+ + 3 NADPH + Nitrite -> 2 H2O + Ammonium + 3 NADP+  (cytosol)
   Genes: (Pseudomonas_A_stutzeri_MAG_01__testmultiplegenomes.RAST.CDS.2528 or Pseudomonas_A_stutzeri_MAG_01__testmultiplegenomes.RAST.CDS.3395) or (Pseudomonas_A_stutzeri_MAG_01__testmultiplegenomes.RAST.CDS.3394 or Pseudomonas_A_stutzeri_MAG_01__testmultiplegenomes.RAST.CDS.2529 or Pseudomonas_A_stutzeri_MAG_01__testmultiplegenomes.RAST.CDS.3564)

5. nitrous oxide NAD plus oxidoreductase, EC 1.7.1.14
   H+ + NADH + 2 Nitric oxide -> H2O + NAD+ + Nitrous oxide  (cytosol)
   Genes: Pseudomonas_A_stutzeri_MAG_01__testmultiplegenomes.RAST.CDS.1643 or Pseudomonas_A_stutzeri_MAG_01__testmultiplegenomes.RAST.CDS.1642

6. Cyanate C N lyase, EC 4.2.1.104
   H+ + Bicarbonate + Cyanate <-> CO2 + cbmt  (cytosol)
   Genes: Pseudomonas_A_stutzeri_MAG_01__testmultiplegenomes.RAST.CDS.1690

7. carbamate hydro lyase, EC 3.5.1.110, 4.2.1.104
   2 H+ + cbmt -> CO2 + Ammonium  (cytosol)
   Genes: unknown gene

8. ammonia ferricytochrome c oxidoreductase, EC 1.7.2.2
   2 H2O + Ammonium + 6 Ferricytochrome c-553 -> 8 H+ + 6 Ferrocytochrome c-553 + Nitrite  (cytosol)
   Genes: unknown gene

9. reduced ferredoxin dinitrogen oxidoreductase ATP hydrolysing, EC 1.18.6.1
   16 ATP + 16 H2O + 8 Reduced ferredoxin + Nitrogen -> 6 H+ + 16 ADP + 16 Phosphate + 2 Ammonium + Hydrogen + 8 Oxidized ferredoxin  (cytosol)
   Genes: Pseudomonas_A_stutzeri_MAG_01__testmultiplegenomes.RAST.CDS.4450 or Pseudomonas_A_stutzeri_MAG_01__testmultiplegenomes.RAST.CDS.4448 or Pseudomonas_A_stutzeri_MAG_01__testmultiplegenomes.RAST.CDS.4449

Genes: Pseudomonas_A_stutzeri_MAG_01__testmultiplegenomes.RAST.CDS.773, Pseudomonas_A_stutzeri_MAG_01__testmultiplegenomes.RAST.CDS.3680, Pseudomonas_A_stutzeri_MAG_01__testmultiplegenomes.RAST.CDS.1653, Pseudomonas_A_stutzeri_MAG_01__testmultiplegenomes.RAST.CDS.3396, Pseudomonas_A_stutzeri_MAG_01__testmultiplegenomes.RAST.CDS.2528, Pseudomonas_A_stutzeri_MAG_01__testmultiplegenomes.RAST.CDS.3395, Pseudomonas_A_stutzeri_MAG_01__testmultiplegenomes.RAST.CDS.3394, Pseudomonas_A_stutzeri_MAG_01__testmultiplegenomes.RAST.CDS.3564, Pseudomonas_A_stutzeri_MAG_01__testmultiplegenomes.RAST.CDS.2529, Pseudomonas_A_stutzeri_MAG_01__testmultiplegenomes.RAST.CDS.1643, Pseudomonas_A_stutzeri_MAG_01__testmultiplegenomes.RAST.CDS.1642, Pseudomonas_A_stutzeri_MAG_01__testmultiplegenomes.RAST.CDS.1690, Pseudomonas_A_stutzeri_MAG_01__testmultiplegenomes.RAST.CDS.4450, Pseudomonas_A_stutzeri_MAG_01__testmultiplegenomes.RAST.CDS.4448, Pseudomonas_A_stutzeri_MAG_01__testmultiplegenomes.RAST.CDS.4449